L-isoleucine biosynthesis II in an organism or community that the file does not name
Subsystem of MAG9 (Sahak212/metabolic_models), a genome-scale metabolic model of an organism or community that the file does not name. It holds 16 reactions and 5 genes.

1. L-Leucine:2-oxoglutarate aminotransferase (rxn00806_c0), EC 2.6.1.42
   2-Oxoglutarate + L-Leucine ⇌ L-Glutamate + 4MOP  (cytosol)
   Genes: contig_422_pilon_pilon_126477_127319

2. L-Valine:2-oxoglutarate aminotransferase (rxn00903_c0), EC 2.6.1.42
   2-Oxoglutarate + L-Valine ⇌ L-Glutamate + 3-Methyl-2-oxobutanoate  (cytosol)
   Genes: contig_422_pilon_pilon_126477_127319

3. L-Isoleucine:2-oxoglutarate aminotransferase (rxn01575_c0), EC 2.6.1.42
   2-Oxoglutarate + L-Isoleucine ⇌ L-Glutamate + 3MOP  (cytosol)
   Genes: contig_422_pilon_pilon_126477_127319

4. 2,3-Dihydroxy-3-methylbutanoate hydro-lyase (rxn00898_c0), EC 4.2.1.9
   2,3-Dihydroxy-isovalerate → H2O + 3-Methyl-2-oxobutanoate  (cytosol)
   Genes: contig_422_pilon_pilon_127445_129103

5. (R)-2-Methylmalate hydro-lyase (rxn02749_c0), EC 4.2.1.35
   D-Citramalate ⇌ H2O + Citraconate  (cytosol)
   Genes: contig_422_pilon_pilon_132870_134120

6. (R)-2,3-Dihydroxy-3-methylbutanoate hydro-lyase (rxn15467_c0), EC 4.2.1.9
   (2R)-2,3-dihydroxy-3-methylbutanoate → H2O + 3-Methyl-2-oxobutanoate  (cytosol)
   Genes: contig_422_pilon_pilon_127445_129103

7. pyruvate:pyruvate acetaldehydetransferase (decarboxylating) (rxn00003_c0), EC 2.2.1.6, 4.1.3.18
   H+ + 2 Pyruvate → CO2 + ALCTT  (cytosol)
   Genes: contig_422_pilon_pilon_129124_130785

8. 2-Acetolactate pyruvate-lyase (carboxylating) (rxn02185_c0), EC 2.2.1.6, 4.1.3.18
   ALCTT + TPP ⇌ Pyruvate + 2-Hydroxyethyl-ThPP  (cytosol)
   Genes: contig_422_pilon_pilon_129124_130785

9. pyruvate:thiamin diphosphate acetaldehydetransferase (decarboxylating) (rxn00011_c0), EC 2.2.1.6, 4.1.3.18
   H+ + Pyruvate + TPP → CO2 + 2-Hydroxyethyl-ThPP  (cytosol)
   Genes: contig_422_pilon_pilon_129124_130785

10. (S)-2-Aceto-2-hydroxybutanoate pyruvate-lyase (carboxylating) (rxn03194_c0), EC 2.2.1.6, 4.1.3.18
   2-Hydroxyethyl-ThPP + 2-Oxobutyrate ⇌ TPP + 2-Aceto-2-hydroxybutanoate  (cytosol)
   Genes: contig_422_pilon_pilon_129124_130785

11. (S)-2-Acetolactate pyruvate-lyase (carboxylating) (rxn15491_c0), EC 2.2.1.6, 4.1.3.18
   TPP + (2S)-2-hydroxy-2-methyl-3-oxobutanoate ⇌ Pyruvate + 2-Hydroxyethyl-ThPP  (cytosol)
   Genes: contig_422_pilon_pilon_129124_130785

12. pyruvate:2-oxobutanoate acetaldehydetransferase (decarboxylating) (rxn08043_c0), EC 2.2.1.6, 4.1.3.18
   H+ + Pyruvate + 2-Oxobutyrate → CO2 + 2-Aceto-2-hydroxybutanoate  (cytosol)
   Genes: contig_422_pilon_pilon_129124_130785

13. ketol-acid reductoisomerase (2-Acetolactate) (rxn08764_c0), EC 1.1.1.383
   H+ + NADPH + 2-Aceto-2-hydroxybutanoate ⇌ NADP + 2,3-Dihydroxy-3-methylvalerate  (cytosol)
   Genes: contig_422_pilon_pilon_226158_227135

14. (R)-2,3-Dihydroxy-3-methylpentanoate hydro-lyase (rxn03437_c0), EC 4.2.1.9
   2,3-Dihydroxy-3-methylvalerate → H2O + 3MOP  (cytosol)
   Genes: contig_422_pilon_pilon_127445_129103

15. dihydroxy-acid dehydratase (2,3-dihydroxy-3-methylpentanoate) (rxn09889_c0), EC 4.2.1.9
   2,3-Dihydroxy-3-methylvalerate → H2O + (R)-2-Oxo-3-methylpentanoate  (cytosol)
   Genes: contig_422_pilon_pilon_127445_129103

16. pyruvate:pyruvate acetaldehydetransferase (decarboxylating) (rxn15021_c0), EC 2.2.1.6, 4.1.3.18
   H+ + 2 Pyruvate → CO2 + (2S)-2-hydroxy-2-methyl-3-oxobutanoate  (cytosol)
   Genes: contig_422_pilon_pilon_129124_130785

Genes: contig_422_pilon_pilon_129124_130785, contig_422_pilon_pilon_126477_127319, contig_422_pilon_pilon_127445_129103, contig_422_pilon_pilon_132870_134120, contig_422_pilon_pilon_226158_227135